A KEGG organism pathway
Organism: Helicobacter pylori oki128 (Prokaryotes > Bacteria > Campylobacterota > Helicobacter)
The steps and any description are KEGG's general ones. This genome's genes are matched to them by orthology.

## Reaction sequence 1 (genes listed for only part of it)
Step 1: L-Aspartate => 4-Phospho-L-aspartate. ATP + L-Aspartate <=> ADP + 4-Phospho-L-aspartate (R00480, EC 2.7.2.4). Catalysed by aspartate kinase: HPOKI128_05905.
Step 2: 4-Phospho-L-aspartate => L-Aspartate 4-semialdehyde. L-Aspartate 4-semialdehyde + Orthophosphate + NADP+ <=> 4-Phospho-L-aspartate + NADPH + H+ (R02291, EC 1.2.1.11). Catalysed by aspartate-semialdehyde dehydrogenase: HPOKI128_05685.
Step 3: L-Aspartate 4-semialdehyde => (2S,4S)-4-Hydroxy-2,3,4,5-tetrahydrodipicolinate. L-Aspartate 4-semialdehyde + Pyruvate <=> (2S,4S)-4-Hydroxy-2,3,4,5-tetrahydrodipicolinate + H2O (R10147, EC 4.3.3.7). Catalysed by 4-hydroxy-tetrahydrodipicolinate synthase: HPOKI128_02265.
Step 4: (2S,4S)-4-Hydroxy-2,3,4,5-tetrahydrodipicolinate => 2,3,4,5-Tetrahydrodipicolinate. 2,3,4,5-Tetrahydrodipicolinate + NAD+ + H2O <=> (2S,4S)-4-Hydroxy-2,3,4,5-tetrahydrodipicolinate + NADH + H+ (R04198, EC 1.17.1.8). Catalysed by 4-hydroxy-tetrahydrodipicolinate reductase: HPOKI128_02550. Alternatively: 2,3,4,5-Tetrahydrodipicolinate + NADP+ + H2O <=> (2S,4S)-4-Hydroxy-2,3,4,5-tetrahydrodipicolinate + NADPH + H+ (R04199, EC 1.17.1.8). Catalysed by 4-hydroxy-tetrahydrodipicolinate reductase: HPOKI128_02550.
Step 5: 2,3,4,5-Tetrahydrodipicolinate => N-Succinyl-2-L-amino-6-oxoheptanedioate. Succinyl-CoA + 2,3,4,5-Tetrahydrodipicolinate + H2O <=> CoA + N-Succinyl-2-L-amino-6-oxoheptanedioate (R04365, EC 2.3.1.117). Catalysed by 2,3,4,5-tetrahydropyridine-2,6-dicarboxylate N-succinyltransferase: HPOKI128_02990.
Step 6: N-Succinyl-2-L-amino-6-oxoheptanedioate <=> N-Succinyl-LL-2,6-diaminoheptanedioate. Reaction R04475. No gene is listed for this step.
Step 7: N-Succinyl-LL-2,6-diaminoheptanedioate => LL-2,6-Diaminoheptanedioate. N-Succinyl-LL-2,6-diaminoheptanedioate + H2O <=> Succinate + LL-2,6-Diaminoheptanedioate (R02734, EC 3.5.1.18). Catalysed by succinyl-diaminopimelate desuccinylase: HPOKI128_01160.
Step 8: LL-2,6-Diaminoheptanedioate <=> meso-2,6-Diaminoheptanedioate (R02735, EC 5.1.1.7). Catalysed by diaminopimelate epimerase: HPOKI128_02685.
Step 9: meso-2,6-Diaminoheptanedioate => L-Lysine. meso-2,6-Diaminoheptanedioate <=> L-Lysine + CO2 (R00451, EC 4.1.1.20). Catalysed by diaminopimelate decarboxylase: HPOKI128_01575.

## Further reactions
* meso-2,6-Diaminoheptanedioate => UDP-N-acetylmuramoyl-L-alanyl-gamma-D-glutamyl-meso-2,6-diaminopimelate. ATP + UDP-N-acetylmuramoyl-L-alanyl-D-glutamate + meso-2,6-Diaminoheptanedioate <=> ADP + Orthophosphate + UDP-N-acetylmuramoyl-L-alanyl-gamma-D-glutamyl-meso-2,6-diaminopimelate (R02788, EC 6.3.2.13). Catalysed by UDP-N-acetylmuramoyl-L-alanyl-D-glutamate--2,6-diaminopimelate ligase: HPOKI128_06525.
* UDP-N-acetylmuramoyl-L-alanyl-gamma-D-glutamyl-meso-2,6-diaminopimelate => UDP-N-acetylmuramoyl-L-alanyl-D-glutamyl-6-carboxy-L-lysyl-D-alanyl-D-alanine. ATP + UDP-N-acetylmuramoyl-L-alanyl-gamma-D-glutamyl-meso-2,6-diaminopimelate + D-Alanyl-D-alanine <=> ADP + Orthophosphate + UDP-N-acetylmuramoyl-L-alanyl-D-glutamyl-6-carboxy-L-lysyl-D-alanyl-D-alanine (R04617, EC 6.3.2.10). Catalysed by UDP-N-acetylmuramoyl-tripeptide--D-alanyl-D-alanine ligase: HPOKI128_03515.
* L-Homoserine <=> L-Aspartate 4-semialdehyde. L-Homoserine + NAD+ <=> L-Aspartate 4-semialdehyde + NADH + H+ (R01773, EC 1.1.1.3). Catalysed by homoserine dehydrogenase: HPOKI128_03950.
* L-Homoserine <=> L-Aspartate 4-semialdehyde. L-Homoserine + NADP+ <=> L-Aspartate 4-semialdehyde + NADPH + H+ (R01775, EC 1.1.1.3). Catalysed by homoserine dehydrogenase: HPOKI128_03950.

This pathway is Lysine biosynthesis - Helicobacter pylori oki128.
KEGG pathway hpyd00300
Class: Metabolism > Amino acid metabolism
